Lysine degradation in Prochlorococcus marinus (strain MIT 9301)
Subsystem of Path2Models BMID000000141747, a genome-scale metabolic model of Prochlorococcus marinus (strain MIT 9301). It holds 1 reaction and 1 gene.
The model assigns no subsystems; reactions are grouped by the KEGG pathway of their KEGG reaction, so a group may be only a fragment of its pathway. Arrows are two-way because the pipeline did not curate directions.

1. L-lysine carboxy-lyase (cadaverine-forming) (MNXR3346_i), EC 4.1.1.18
   H(+) + L-lysinium(1+) <=> CO(2) + cadaverine  (intracellular)
   Genes: P9301_11911